Starch and sucrose metabolism in an organism or community that the file does not name
Subsystem of 939 (emmaatlls/git_repository_emma), a genome-scale metabolic model of an organism or community that the file does not name. It holds 13 reactions and 6 genes.
The model file names no subsystems; reactions are grouped by the subsystem or pathway that their identifiers have in BiGG, VMH, KEGG or MetaCyc, so a group may be only a fragment of its pathway.

1. Beta-glucosidase (BGLA), EC 3.2.1.21, 3.2.1.74
   Cellobiose + H2O <-> 2 D-Glucose  (cytosol)
   Genes: GFFONJ_04234
   KEGG R00306, R06104; MetaNetX MNXR96241

2. Maltose 6  phosphate glucosidase (MAL6PG), EC 3.2.1.122
   H2O + Maltose 6'-phosphate <-> D-Glucose 6-phosphate + D-Glucose  (cytosol)
   Rhea 20421, 20422; KEGG R00838, R06115; MetaNetX MNXR101336

3. Beta-fructofuranosidase (FFSD1r)
   H2O + Alpha,alpha'-Trehalose 6-phosphate <-> D-Fructose + D-Glucose 6-phosphate  (cytosol)
   MetaNetX MNXR99591

4. Glycogen synthase  ADPGlc   4 units (GLCS3_1)
   4 ADPglucose -> 4 ADP + Glycogen 4 units linear glucan + 4 H+  (cytosol)

5. 1 4 alpha glucan branching enzyme  glyg4n   bglyg4n (GLBRAN3)
   Glycogen 4 units linear glucan -> Branching glycogen 4 units  (cytosol)
   Genes: GFFONJ_02942

6. Glycogen phosphorylase  4 units (GLCP4)
   Branching glycogen 4 units + 4 Phosphate -> 4 D-Glucose 1-phosphate  (cytosol)
   Genes: GFFONJ_02941

7. Glycogen debranching enzyme  bglyg4n   glyg4n (GLDBRAN3)
   Branching glycogen 4 units -> Glycogen 4 units linear glucan  (cytosol)
   Genes: GFFONJ_02946

8. Glycogen phosphorylase  4 units (GLCP3)
   Glycogen 4 units linear glucan + 4 Phosphate -> 4 D-Glucose 1-phosphate  (cytosol)
   Genes: GFFONJ_02941

9. Isoamylase (ISOAML)
   Branching glycogen 4 units + H2O -> Maltotetraose  (cytosol)
   Genes: GFFONJ_02946

10. RXN-12960 (MAK)
   ATP + Maltose <-> ADP + H+ + Alpha-maltose 1-phosphate  (cytosol)

11. Maltosyltransferase  4 units specific (MALTT)
   2 Alpha-maltose 1-phosphate -> Glycogen 4 units linear glucan + 2 Phosphate  (cytosol)

12. Alpha glucosidase (MALT), EC 3.2.1.20
   H2O + Maltose -> 2 D-Glucose  (cytosol)
   Genes: GFFONJ_02128
   KEGG R00028; MetaNetX MNXR101350

13. MNXR86162 (PEPA)
   Maltose + Phosphate -> H2O + Maltose 6'-phosphate  (cytosol)
   Genes: GFFONJ_00368

Genes: GFFONJ_04234, GFFONJ_02942, GFFONJ_02941, GFFONJ_02946, GFFONJ_02128, GFFONJ_00368